One subsystem of AGORA2 Escherichia coli 2719100, a genome-scale metabolic model of Escherichia coli 2719100, version 2.01: 584 reactions and 111 genes.

1. Demand for ATP, Cytosolic
   ATP + Water => ADP + proton + hydrogenphosphate  (cytosol)

2. DNA replication
   => DNA replication  (cytosol)
   Genes: (WP_001383422.1 or EC2719100_RS14335) and unknown genes and EC2719100_RS23295 and EC2719100_RS09255 and unknown gene and EC2719100_RS07925 and (EC2719100_RS19555 or WP_000918827.1) and unknown gene and EC2719100_RS24125 and (EC2719100_RS22725 or WP_000072067.1) and (EC2719100_RS25070 or EC2719100_RS16405 or WP_000126631.1) and EC2719100_RS04235 and EC2719100_RS04955 and (WP_000059111.1 or EC2719100_RS22740) and unknown gene and (EC2719100_RS03100 or EC2719100_RS19365) and EC2719100_RS15170 and EC2719100_RS02475 and EC2719100_RS19300 and unknown genes and EC2719100_RS22735

3. Protein biosynthesis
   => Protein biosynthesis  (cytosol)
   Genes: EC2719100_RS19550 and EC2719100_RS04480 and EC2719100_RS24420 and EC2719100_RS11455 and EC2719100_RS24405 and EC2719100_RS11450 and EC2719100_RS24425 and EC2719100_RS24470 and EC2719100_RS20155 and unknown gene and EC2719100_RS24665 and EC2719100_RS24410 and EC2719100_RS26195 and EC2719100_RS24415 and EC2719100_RS24375 and EC2719100_RS24370 and EC2719100_RS11470 and EC2719100_RS21950 and EC2719100_RS20355 and EC2719100_RS24360 and EC2719100_RS20160 and EC2719100_RS24345 and EC2719100_RS22745 and EC2719100_RS02495 and EC2719100_RS13640 and EC2719100_RS24130 and EC2719100_RS11480 and EC2719100_RS21955 and EC2719100_RS24655 and EC2719100_RS11465 and EC2719100_RS24395 and EC2719100_RS20620 and EC2719100_RS20835 and EC2719100_RS04965 and EC2719100_RS11055 and EC2719100_RS20360 and unknown gene and EC2719100_RS26460 and EC2719100_RS15125 and EC2719100_RS12320 and EC2719100_RS24445 and EC2719100_RS24460 and EC2719100_RS24660 and EC2719100_RS24430 and (EC2719100_RS25430 or EC2719100_RS18465) and EC2719100_RS24350 and EC2719100_RS06800 and EC2719100_RS24480 and EC2719100_RS17265 and EC2719100_RS20615 and EC2719100_RS22375 and EC2719100_RS26180 and unknown gene and EC2719100_RS26190 and unknown gene and EC2719100_RS16850 and EC2719100_RS01665 and EC2719100_RS22370 and EC2719100_RS12270 and EC2719100_RS02400 and EC2719100_RS24435 and EC2719100_RS24385 and EC2719100_RS15665 and EC2719100_RS24365 and EC2719100_RS01680 and EC2719100_RS07875 and EC2719100_RS06350 and EC2719100_RS24400 and EC2719100_RS24465 and (WP_001384268.1 or EC2719100_RS24515) and EC2719100_RS24355 and EC2719100_RS20055 and EC2719100_RS24390 and EC2719100_RS24455 and EC2719100_RS24380 and EC2719100_RS24440 and EC2719100_RS17280

4. RNA transcription
   => RNA transcription  (cytosol)
   Genes: (WP_000239730.1 or EC2719100_RS22750) and EC2719100_RS17490 and EC2719100_RS24675 and unknown genes and EC2719100_RS24475 and EC2719100_RS19505 and (EC2719100_RS19560 or WP_000437371.1) and unknown gene and (EC2719100_RS20075 or WP_001031057.1) and EC2719100_RS24670 and EC2719100_RS14800 and EC2719100_RS17275

Boundary reactions, cytosol, leaves the system: 4-Hydroxy-benzyl alcohol; 5-deoxyribose; 5-Methylthio-D-ribose; S-Adenosyl-4-methylthio-2-oxobutanoate; glycolaldehyde; Hydroquinone; Sodium; Biotin; 5-Deoxyadenosine; glycine betaine; KDO(2)-lipid IV(A) with laurate; [ThiS protein].

Boundary reactions, cytosol, both ways: 4,5-dihydroxy-2,3-pentanedione; Produced biomass; Peptidoglycan polymer (n-1 subunits); 5,6-Dimethylbenzimidazole; Sulfur; Thiocarboxy-[ThiS protein].

Boundary reactions, extracellular space, both ways: 1,5-Diaminopentane; 1-hydroxy S-ibuprofen; 1-hydroxy S-ibuprofen-glucuronide; 1-OH-midazolam-glucuronide; 1-OH-midazolam; 2-Dehydro-3-deoxy-D-gluconate; 2-Demethylmenaquinone 8; 2-hydroxy-atorvastatin-acid / ortho-hydroxy-atorvastatin acid; 2-hydroxy-atorvastatin-acyl-glucuronide; 2-hydroxy-atorvastatin-lactone / ortho-hydroxy-atorvastatin lactone; 2-hydroxy-atorvastatin-lactone-glucuronide; 2-hydroxy-S-ibuprofen; 2-hydroxy S-ibuprofen-glucuronide; 2-Hydroxyphenylacetate; 2-Oxobutanoate; 2-Hydroxycarbamazepine; 2-Hydroxy Carbamazepine Glucuronide; 2-Hydroxymetronidazole; 2-Hydroxymetronidazole Glucuronide; L-dopa; 3-hydroxy S-ibuprofen; 3-hydroxy S-ibuprofen-glucuronide; 3-methoxy-acetaminophen; 3-Hydroxycarbamazepine; 3-Hydroxy Carbamazepine Glucuronide; 3-Hydroxydesloratadine; 3-Hydroxydesloratadine Glucuronide; 3-Hydroxy N-Desethylamiodarone (3-Hydroxy_MDEA) (M8); 3-Hydroxy N-Desethylamiodarone Glucuronide (3-Hydroxy_MDEA_Glc) (M15); 3-Hydroxymorphinan; 3-Hydroxymorphinan O-Glucuronide; 4-Aminobutanoate; 4-Aminobenzoate; 4-Dehydroxytempol; 4-Dehydroxytempol 1-O-Glucuronide; 4-OH-midazolam-glucuronide; (4-hydroxyphenyl)acetaldehyde; 4-Hydroxydiclofenac; 4-Hydroxydiclofenac Glucuronide; 4-Hydroxybenzyl Ketoprofen; 4-Hydroxybenzyl Ketoprofen Glucuronide; 4-Hydroxy Levamisole (M1); 4-Hydroxy Levamisole Glucuronide; 4-Hydroxymethamphetamine; 4-Hydroxymethamphetamine Glucuronide; 4-Hydroxypropanolol; 4-Hydroxypropranolol Glucuronide; 4-Hydroxytriazolam; 4-Hydroxy Triazolam Glucuronide; 4-Hydroxyvoriconazole; 4-Hydroxyvoriconazole Glucuronide; 4-OH-midazolam; 5-Aminosalicylic Acid (Mesalamine); 5-Fluorouracil; 5-Methyltetrahydrofolate; 5-Hydroxy-Sulfapyridine; 5-Hydroxy-Sulfapyridine-O-Glucuronide; 5-hydroxy-fluvastatin; 5-hydroxy-fluvastatin-glucuronide; 6-beta-OH-gliclazide; 6-beta-OH-gliclazide-glucuronide; 6-hydroxy-fluvastatin; 6-hydroxy-fluvastatin-glucuronide; 7-Aminoclonazepam; 7-beta-OH-gliclazide; 7-beta-OH-gliclazide-glucuronide; 7-Dehydrochenodeoxycholate; 3alpha,12alpha-Dihydroxy-7-oxo-5beta-cholanate; 7-hydroxy-Efavirenz; 7-hydroxy-Efavirenz Glucuronide; 8,14-Dihydroxyefavirenz; 8,14-Dihydroxyefavirenz Glucuronide; 8-hydroxy-Efavirenz; 8-hydroxy-Efavirenz Glucuronide; chenodeoxycholate; L-cysteate(1-); N-Hydroxylated Phenacetin; N-Hydroxylated Phenacetin Glucuronide; R-6-Hydroxywarfarin; R-6-Hydroxywarfarin Glucuronate; R-7-Hydroxywarfarin; R-7-Hydroxy Warfarin Glucuronate; R-8-Hydroxywarfarin; R-8-Hydroxywarfarin Glucuronate; S-4-Hydroxywarfarin; S-4-Hydroxywarfarin Glucuronate; S-6-Hydroxywarfarin; S-6-Hydroxywarfarin Glucuronate; Acetate; N-Acetyl-5-Aminosalicylic Acid; Acetyl 4-Aminobenzoylglycine; Acetyl 4-Aminobenzoylglycine Glucuronide; Acetoacetate; Acetaldehyde; N-acetyl-D-glucosamine; N-Acetylisoniazid; acetaminophen/ paracetamol; Acetaminophen Glucuronide; Acetaminophen glucuronide; Adenosine; Adenosylcobalamin; 2-Oxoglutarate; D-alanine; L-alanine; L-alanyl-L-aspartate; L-alanyl-L-glutamine; L-alanyl-L-glutamate; L-alanylglycine; L-alanyl-L-histidine; L-alanyl-L-leucine; L-alanyl-L-threonine; Allantoin; 4-Hydroxyalprazolam; 4-Hydroxyalprazolam Glucuronide; Alpha-Hydroxyalprazolam; Alpha-Hydroxyalprazolam Glucuronide; Desmethylalfentanil (AM14); Desmethylalfentanil Glucuronide (AM14 Glucuronide); AM1c (cyclosporine); AM1c-glucuronide (cyclosporine); N-(4-Hydroxyphenyl)Propanamide (AM5); N-(4-Hydroxyphenyl)Propanamide Glucuronide (AM5 Glucuronide); Desmethylnoralfentanil (AM6); Desmethylnoralfentanil Glucuronide (AM6 Glucuronide); Amiodarone; Carboxylamiodarone (M12); Carboxylamiodarone Glucuronide (M19); Amiodarone Glucuronide (M16); 4-Aminobenzoylglycine; 4-Aminobenzoylglycine Glucuronide; Oxidation Product Of M3 M6; Amantadine M6 Glucuronide; 7-Amino Nitrozepam; L-arabinose; Arbutin; L-arginine; L-asparagine; arsenite; arsenate; L-aspartate; atorvastatin-acid; atorvastatin-acyl-glucuronide / G2; atorvastatin-ether-glucuronide -G1; atorvastatin-lactone; atorvastatin-lactone-ether-glucuronide / G3; (Bis-(P-Hydroxyphenyl)-Pyridyl-2-Methane; Bis-(P-Hydroxy-Phenyl)-Pyridyl-2-Methane Glucuronide; BILR 355; BILR M10; BILR M12.

Boundary reactions, extracellular space, both ways: BILR M14; BILR M15; BILR M16; BILR M7; Bosentan; Bosentan Glucuronide; Biotin; Butyrate; butanesulfonate; benzoate; Benzoic Acid Glucuronide; Benzamide; calcium(2+); S-carboxy ibuprofen; S-carboxy ibuprofen glucuronide; Cob(I)alamin; Cob(II)alamin; Carbamazepine; Carbamazepine Glucuronide; Cadmium; CD6168; CD6168 Glucuronide; cellobiose; L-cysteinylglycine; Chloramphenicol; Chloramphenicol 3-Glucuronide; Choline; Cholate; Citrate; Chloride; Celecoxib; Carboxycelecoxib; Carboxycelecoxib Glucuronide; Celecoxib Glucuronide; Clopidogrel Carboxylic Acid; Clopidogrel Acyl-Beta-D-Glucuronide; Carbon dioxide; Co2+; L-Carnitine; cerivastatin-M1; cerivastatin-M23; cytosine; crotonobetaine; Cu2+; cerivastatin-M1-glucuronide; cerivastatin-M23-glucuronide; Cyanate; Cytidine; Clonazepam; Deaminated Amiodarone (M5); Deaminated Amiodarone Glucuronide (M14); 2-deoxyadenosine; Diclofenac; Diclofenac Acyl Glucuronide; deoxycholic acid; Deoxycytidine; Di-N-Desethylamiodarone (DDEA); Di-N-Desethylamiodarone Glucuronide Conjugate (DDEA_Glc); Desmethylastemizole; Desmethylastemozole Glucuronide; Gemcitabine; 2,2-Difluorodeoxyuridine; glycochenodeoxycholate; Deoxyguanosine; 2,3-dihydroxicinnamic acid; 3-(2,3-Dihydroxyphenyl)propanoate; Digoxin; Digoxin 16-Glucuronide; Deoxyinosine; Deleobuvir; Deleobuvir Glucuronide; Dimethylamine; Dimethyl sulfide; Dimethyl sulfoxide; 5-O-Desmethyl Donepezil; 6-O-Desmethyldonepezil; Donepezil Metabolite M11; Donepezil Metabolite M12; Donepezil Metabolite M13; Donepezil Metabolite M14; Donepezil Metabolite M9; Etravarine Dihydroxylated (M4, M5, M6); Etravarine Dihydroxylated Glucuronide; Dihydroxyvoriconazole; Dihydroxyvoriconazole Glucuronide; Dopamine; 2-deoxy-D-ribose; Deoxyuridine; Dextrorphan; Dextrorphan O-Glucuronide; Efavirenz; Efavirenz Glucuronide; Eltrombopag; Eltrombopag Glucuronide (M2); Eltrombopag M3 (Glucuronide Conjugate); Eltrombopag M4 (Glucuronide Conjugate); Estradiol c; 17beta-estradiol 3-glucosiduronic acid; Estriol c; 16-Glucuronide-estriol; Estrone cytosol; estrone 3-glucosiduronic acid; Ethanolamine; ethanesulfonate; Ethanol; Ezetimibe; Ezetimibe Glucuronide; formaldehyde; 5-Fluorocytosine; Fe2+; Fe3+; Ferrichrome; Folate; Formate; D-Fructose; D-Fructuronate; L-Fucose 1-phosphate; Fumarate; fluvastatin; fluvstatin-glucuronide; des-isopropyl-dihydro-fluvastatin-tetranor; des-isopropyl-dihydro-fluvastatin-tetranor-glucuronide; D-Glucose 6-phosphate; D-Galactose; D-Galactarate; D-Galactonate; galactitol; D-Galacturonate; D-Glucosamine; gamma-butyrobetaine; glycocholate; glucuronide-conjugate of 3-methoxy-acetaminophen; D-glucose; D-gluconate; D-glucarate(2-); D-glucuronate; L-glutamine; Galantamine; Galantamine Glucuronide; L-glutamate; Glycine; Glycyl-L-asparagine; Glycyl-L-aspartate; glycine betaine; Glycerol; Glycerol 3-phosphate; glycolate; Gly-Cys; Glycyl-L-glutamine; Glycyl-L-glutamate.

Boundary reactions, extracellular space, both ways: Glycylleucine; Glycyl-L-methionine; Glycylphenylalanine; Glycylproline; Glycyl-L-tyrosine; Gemfibrozil; Gemfibrozil 1-O-Beta-Glucuronide; Gemfibrozil M1 (4-Ring Hydroxylated Metabolite); Gemfibrozil M2 (Benzyl Alcohol Metabolite); Gemfibrozil M3 (Benzoic Acid Metabolite); M3 Glucuronide; M2 Glucuronide; M1 Glucuronide; Guanosine; glucuronide-thiomethyl-acetaminophen conjugate; proton; Hydrogen; Water; Hexadecanoate (n-C16:0); hexanesulfonate; Hg2+; L-histidine; Hesperetin; Hesperetin 3,7-Diglucuronide; Hesperetin 3-O-Glucuronide (Aglycone Of Hesperidin); Hesperetin 3-O-Sulfate; Hesperetin 3-O-Glucuronide 7-Sulfate; Hesperetin 7-O-Glucuronide (Aglycone Of Hesperidin); Hesperetin 7-O-Sulfate; Hesperetin 7-O-Glucuronide 3-Sulfate; Hypoxanthine; ibuprofen-S; ibuprofen acyl glucuronide; L-Idonate; L-isoleucine; Indomethacin; Indomethacin Glucuronide; indole-3-acetate; Indole; Inosine; Indinavir; Indanyl Glucuronide M1; Isethionic acid; Isoniazid; Isosorbide 5-Mononitrate; Isosorbide 5-Mononitrate 2-Beta-D-Glucuronide; potassium; Ketoprofen (2-(3-Benzoylphenyl)Propionic Acid); Ketoprofen Glucuronide; D-lactate; L-lactate; Lactulose; Lactose; L-leucine; Losartan-E3174/ losartan-M6; Losartan; Losartan-N1-glucuronide; Losartan-M4 (glucuronide derivative); Losartan-N2-glucuronide / Losartan-M7; L-lysine; L-malate; Maltose; Maltohexaose; maltotriose; D-Mannose; D-Mannose 6-phosphate; mannotriose (beta-1,4); Midazolam; Midazolam Glucuronide; Midazolam-Glucuronide; Melibiose; methanol; D-Methionine; L-methionine; L-methionyl-L-alanine; L-methionine-R-sulfoxide; L-Methionine Sulfoxide; magnesium; Misonidazole; Misonidazole Glucuronide; Mn2+; D-Mannitol; 3-(n-Morpholino)Propanesulfonic Acid; Menaquinone 7; Menaquinone 8; Morphine; Morphine 3-Glucuronide; Morphine 6-Glucuronide; methanesulfonate; Metronidazole; Metronidazole Beta-D-Glucuronide; Sodium; Nicotinate; Nicotinamide; Nitrosochloramphenicol; Ammonium; NMN; Nitrite; Nitrate; Nisoldipine (M5); Nisoldipine (M5) Glucuronide; Norverapamil; Norverapamil Glucuronide; Nitrazepam, Benzalin, Neozepam; O2; octadecanoate (n-C18:0); O-Desmethylepigalantamine; O-Desmethylepigalantamine Glucuronide; O-Desmethylgalantamine; O-Desmethylgalantamine Glucuronide; Etravarine Monohydroxylated (M1, M2, M3); Etravarine Monohydroxylated Glucuronide (M7); P-Hydroxyphenobarbital; Phenobarbital O-Glucuronide; Ornithine; oxalate(2-); phenylacetate; Lead; p-Cresol; L-phenylalanine; Protoheme; p-hydroxyphenylpropionic acid; 3-(3-Hydroxyphenyl)Propionate Glucuronide; Phenacetin Glucuronide; hydrogenphosphate; Pimelate; (R)-Pantothenate; Propionate; Diphosphate; Phenylpropanoate; L-proline; Probenecid; Probenecid Acyl Beta-D-Glucuronide; Prontosil; Prontosil Glucuronide; Propranolol; Propranolol Glucuronide; Paroxetine Mi; Paroxetine Mii; Paroxetine Mii Glucuronide; Paroxetine Mi Glucuronide; Putrescine; pitavastatin; pitavastatin-glucuronide; pravastatin; pravastatin glucuronide; Pyridoxamine; Pyridoxal; Pyridoxine; R406.

Boundary reactions, extracellular space, both ways: Lactam N-Glucuronide Of R406; R529; Glucuronide R529; R788 (Fostamatinib); Regorafenib; regorafenib-N-ß-glucuronide; Repaglinide; Repaglinide Acyl-Beta-D-Glucuronide; D-ribose; Riboflavin; L-Rhamnose; SKF 104557 (N-Despropyl Ropinirole); SKF 104557 Carbamyl Glucuronide; SKF 96990; SKF 96990 Glucuronide; Hydroxy Ropinirole; SKF 89124 Glucuronide; rosuvastatin; rosuvastatin-glucuronide; Salicin; Sb-611855 (Intermediate Of M3); Sb_Y (Intermediate Of M4); D-glucitol; SCH 488128; SCH 57871; SCH 57871 Glucuronide; selenate; selenite; D-serine; L-serine; Nw 1689 (N-Dealkylated Safinamide); Nw 1689 Acyl Glucuronide; Sulfathiazole; Sulfathiazole Glucuronide; Siroheme; simvastatin-acyl-glucuronide; 2-Sulfamoylacetylphenol; 2-Sulfamoylacetylphenol Glucuronide; simvastatin dihydroxy acid form; SN-38; SN38 glucuronide; sulfate; Spermidine; Sulfinpyrazone; Sulfinpyrazone Glucuronide; Sulfinpyrazone Sulfone; Sulfinpyrazone Sulfone Glucuronide; Sitagliptin; Sitagliptin M3 (Ether Glucuronide Conjugate Of A Hydroxylated Derivative); Sitagliptin M4 (N-Carbomyl Glucuronide Conjugate); Stachyose; Succinate; Sucrose; sulfoacetate; D-Tagaturonate; N-(2-Methyl-3-Chlorophenyl)-Anthranilic Acid; Taurine; taurocholate; taurochenodeoxycholate; Taurodeoxycholic acid; Troglitazone; Troglitazone Glucuronide; 5,6,7,8-Tetrahydrofolate; Thiamin; L-threonine; thiomethyl-sulphoxide-conjugate-acetaminophen; Thymidine; Tolfenamic Acid; Tolfenamic Acid 1A; Tolfenamic Acid 1B; Tolfenamic Acid 1X; Tolfenamic Acid 2; Tolfenamic Acid 2A; Tolfenamic Acid 3; Tolfenamic Acid 4; N-(2-Hydroxymethyl-3-Chlorophenyl)-Anthranilic Acid; N-(2-Hydroxymethyl-3-Chloro-4-Hydroxyphenyl)-Anthranilic Acid; N-(2-Formyl-3-Chlorophenyl) Anthranilic Acid; N-(2-Methyl-3- Chloro-4-Hydroxyphenyl)-Anthranilic Acid; Tolfenamic Acid M4A; N-(2-Methyl-3-Chloro-5-Hydroxyphenyl)-Anthranilic Acid; Tolfenamic Acid M5A; Tolfenamic Acid M5B; N-(2-Carboxy-3-Chlorophenyl)-Anthranilic Acid; N-(2-Methyl-3-Chloro-4-Metoxyphenyl)-Anthranilic Acid; Telmisartan; Telmisartan Glucuronide; trimethylamine; thiomethyl-conjugate-acetaminophen; Trimethylamine N-oxide; Tolcapone; Tolcapone N-Acetyl Amino Metabolite; Tolcapone N-Acetyl Amino Glucuronide; Tolcapone Amine Derivative; Tolcapone Amine Glucuronide; Tolcapone 3-Beta-D-Glucuronide; Tempol 1-O-Glucuronide And 4-O-Glucoside; Tempol 4-O-Glucoside; Tempol 4-O-Glucuronide; Tempol Hydroxylamine; Trehalose; L-tryptophan; thiomethyl-sulphoxide-acetaminophen-glucuronide; thiosulfate(2-); tetradecanoate (n-C14:0); L-tyrosine; uracil; Uridine; L-valine; Xanthine; aldehydo-D-xylose; Zinc.

Genes: WP_001383422.1, EC2719100_RS14335, EC2719100_RS23295, EC2719100_RS09255, EC2719100_RS07925, EC2719100_RS19555, WP_000918827.1, EC2719100_RS24125, EC2719100_RS22725, WP_000072067.1, EC2719100_RS25070, EC2719100_RS16405, WP_000126631.1, EC2719100_RS04235, EC2719100_RS04955, WP_000059111.1, EC2719100_RS22740, EC2719100_RS03100, EC2719100_RS19365, EC2719100_RS15170, EC2719100_RS02475, EC2719100_RS19300, EC2719100_RS22735, EC2719100_RS19550, EC2719100_RS04480, EC2719100_RS24420, EC2719100_RS11455, EC2719100_RS24405, EC2719100_RS11450, EC2719100_RS24425, EC2719100_RS24470, EC2719100_RS20155, EC2719100_RS24665, EC2719100_RS24410, EC2719100_RS26195, EC2719100_RS24415, EC2719100_RS24375, EC2719100_RS24370, EC2719100_RS11470, EC2719100_RS21950, EC2719100_RS20355, EC2719100_RS24360, EC2719100_RS20160, EC2719100_RS24345, EC2719100_RS22745, EC2719100_RS02495, EC2719100_RS13640, EC2719100_RS24130, EC2719100_RS11480, EC2719100_RS21955, EC2719100_RS24655, EC2719100_RS11465, EC2719100_RS24395, EC2719100_RS20620, EC2719100_RS20835, EC2719100_RS04965, EC2719100_RS11055, EC2719100_RS20360, EC2719100_RS26460, EC2719100_RS15125, EC2719100_RS12320, EC2719100_RS24445, EC2719100_RS24460, EC2719100_RS24660, EC2719100_RS24430, EC2719100_RS25430, EC2719100_RS18465, EC2719100_RS24350, EC2719100_RS06800, EC2719100_RS24480, EC2719100_RS17265, EC2719100_RS20615, EC2719100_RS22375, EC2719100_RS26180, EC2719100_RS26190, EC2719100_RS16850, EC2719100_RS01665, EC2719100_RS22370, EC2719100_RS12270, EC2719100_RS02400, EC2719100_RS24435, EC2719100_RS24385, EC2719100_RS15665, EC2719100_RS24365, EC2719100_RS01680, EC2719100_RS07875, EC2719100_RS06350, EC2719100_RS24400, EC2719100_RS24465, WP_001384268.1, EC2719100_RS24515, EC2719100_RS24355, EC2719100_RS20055, EC2719100_RS24390, EC2719100_RS24455, EC2719100_RS24380, EC2719100_RS24440, EC2719100_RS17280, WP_000239730.1, EC2719100_RS22750, EC2719100_RS17490, EC2719100_RS24675, EC2719100_RS24475, EC2719100_RS19505, EC2719100_RS19560, WP_000437371.1, EC2719100_RS20075, WP_001031057.1, EC2719100_RS24670, EC2719100_RS14800, EC2719100_RS17275

Subsystem: Exchange/demand reaction